AGORA2 Streptococcus mutans W6: Pentose phosphate pathway
Organism: Streptococcus mutans W6
13 reactions and 17 genes.

- Sedoheptulose + ATP <=> Sedoheptulose 1-phosphate + ADP + proton in the cytosol. ATP:Sedoheptulose 1-Phosphotransferase (EC 2.7.1.3), encoded by SMU78_RS07345.
- alpha-D-Ribose 1-phosphate <=> alpha-D-Ribose 5-phosphate in the cytosol. Phosphopentomutase (EC 5.4.2.-, 5.4.2.2, 5.4.2.7), encoded by WP_002283113.1 or SMU78_RS01440.
- ATP + alpha-D-Ribose 5-phosphate <=> AMP + proton + 5-Phospho-alpha-D-ribose 1-diphosphate in the cytosol. Phosphoribosylpyrophosphate Synthetase (EC 2.7.6.1), encoded by WP_002277784.1 or SMU78_RS06995 or SMU78_RS02730.
- alpha-D-Ribose 5-phosphate <=> D-ribulose 5-phosphate(2-) in the cytosol. Ribose-5-Phosphate Isomerase (EC 5.3.1.6), encoded by SMU78_RS01445 or WP_002263209.1.
- D-ribulose 5-phosphate(2-) <=> D-xylulose 5-phosphate(2-) in the cytosol. Ribulose 5-Phosphate 3-Epimerase (EC 5.1.3.1), encoded by (WP_002270334.1 or SMU78_RS05045) or (WP_002283091.1 or SMU78_RS03830).
- alpha-D-Ribose 5-phosphate + D-xylulose 5-phosphate(2-) <=> Glyceraldehyde 3-phosphate + Sedoheptulose 7-phosphate in the cytosol. Transketolase (EC 2.2.1.1), encoded by 857122.3.1609_42.peg.
- 2-deoxy-D-ribose 5-phosphate(2-) <=> Acetaldehyde + Glyceraldehyde 3-phosphate in the cytosol. 2-Deoxy-D-ribose-5-phosphate acetaldehyde-lyase (EC 4.1.2.4), encoded by SMU78_RS07330.
- D-Erythrose 4-phosphate + D-xylulose 5-phosphate(2-) <=> D-Fructose 6-phosphate + Glyceraldehyde 3-phosphate in the cytosol. Transketolase (EC 2.2.1.1), encoded by 857122.3.1609_42.peg.
- ATP + Sedoheptulose 7-phosphate => ADP + proton + Sedoheptulose 1,7-bisphosphate in the cytosol. ATPSedoheptulose 7-phosphate 1-phosphotransferase (EC 2.7.1.11), encoded by SMU78_RS07630.
- Sedoheptulose 1,7-bisphosphate <=> Dihydroxyacetone phosphate + D-Erythrose 4-phosphate in the cytosol. Sedoheptulose 1,7-bisphosphate D-glyceraldehyde-3-phosphate-lyase (EC 4.1.2.13), encoded by SMU78_RS05710 or SMU78_RS05460.
- Nicotinamide adenine dinucleotide + xylitol <=> proton + Nicotinamide adenine dinucleotide - reduced + D-xylulose in the cytosol. Xylitol Dehydrogenase (D-Xyulose-Forming) (EC 1.1.1.9), no gene assigned.
- ATP + D-xylulose => ADP + proton + D-xylulose 5-phosphate(2-) in the cytosol. Xylulokinase (EC 2.7.1.17), no gene assigned.
- 2-Deoxy-D-ribose 1-phosphate <=> 2-deoxy-D-ribose 5-phosphate(2-) in the cytosol. 2-Deoxy-D-Ribose 1-Phosphate 1, 5-Phosphomutase Ec:5.4.2.7, encoded by SMU78_RS01440 or WP_002283113.1.

Genes: SMU78_RS07330, SMU78_RS05710, SMU78_RS05460, SMU78_RS07345, SMU78_RS07630, WP_002283113.1, SMU78_RS01440, WP_002277784.1, SMU78_RS06995, SMU78_RS02730, WP_002270334.1, SMU78_RS05045, WP_002283091.1, SMU78_RS03830, SMU78_RS01445, WP_002263209.1, 857122.3.1609_42.peg